Genome-scale model of Yarrowia lipolytica W29 (yhong075-sketch/iyali26_gem): Reactions with no subsystem
Organism: Yarrowia lipolytica
118 reactions and 57 genes.

reaction | equation | compartment | EC | gene rule | PMID
R564: NAD diphosphatase | NAD + H2O → AMP + NMN | peroxisome | 3.6.1.22 | YALI1_F11635g | -
R569: NAD synthase | ATP + H2O + deamido-NAD(+) + L-glutamine → AMP + diphosphate + NAD + L-glutamate | nucleus | 6.3.5.1 | YALI1_A21156g | -
R579: nicotinamide-nucleotide adenylyltransferase | ATP + NMN → diphosphate + NAD | nucleus | 2.7.7.1, 2.7.7.18 | COBRAProtein538 or YALI1_A20611g | -
R586: nucleoside diphosphatase | H2O + UDP → phosphate + UMP | Golgi apparatus | 3.6.1.42 | YALI1_C25093g | -
R_NDP7g: Nucleoside-diphosphatase (UDP), Golgi apparatus | UDP + H2O ⇌ UMP + phosphate + H+_p+1 | Golgi apparatus | 3.1.3.2 | COBRAProtein94 | -
R602: nucleoside-diphosphatase (GDP), Golgi | GDP + H2O → phosphate + GMP | Golgi apparatus | 3.6.1.42 | YALI1_C25093g | -
R696: reduced glutathione via ABC system | H2O [cytoplasm] + ATP [cytoplasm] + glutathione [cytoplasm] → phosphate [cytoplasm] + ADP [cytoplasm] + glutathione [vacuole] | several | 7.4.2.10 | COBRAProtein601 or YALI1_F15961g | - Closed in the default model.
R707: ribonucleotide reductase | ADP + TRX1 → H2O + dADP + TRX1-disulphide | nucleus | 1.17.4.1 | YALI1_D04261g or YALI1_F39330g or YALI1_B05072g | -
R709: ribonucleotide reductase | TRX1 + CDP → H2O + TRX1-disulphide + dCDP | nucleus | 1.17.4.1 | YALI1_D04261g or YALI1_F39330g or YALI1_B05072g | -
R711: ribonucleotide reductase | TRX1 + GDP → H2O + TRX1-disulphide + dGDP | nucleus | 1.17.4.1 | YALI1_D04261g or YALI1_F39330g or YALI1_B05072g | -
R746: taurcholate via ABC system | H2O [cytoplasm] + ATP [cytoplasm] + taurocholic acid [cytoplasm] → phosphate [cytoplasm] + ADP [cytoplasm] + taurocholic acid [vacuole] | several | - | YALI1_E17258g | - Closed in the default model.
R750: thiamin diphosphatase | 2 H2O + TDP → 2 phosphate + H+_p+1 + thiamine | extracellular | 3.1.3.2 | YALI1_C09285g or (YALI1_A12688g and COBRAProtein92 and YALI1_E38701g and COBRAProtein94 and YALI1_F30289g and YALI1_F33143g) | -
R782: UMP kinase | ATP + UMP ⇌ ADP + UDP | nucleus | 2.7.4.14, 2.7.4.22, 2.7.4.4 | YALI1_F12969g | -
R789: uridylate kinase (dUMP) | ATP + dUMP ⇌ ADP + dUDP | nucleus | 2.7.4.9, 2.7.4.13, 2.7.4.14, 2.7.4.4 | YALI1_F12969g | -
R990: 5-formyltetrahydrofolate:10-formyltetrahydrofolate isomerase | H2O + ATP + 5-formyltetrahydrofolic acid → phosphate + ADP + 10-formyl-THF | cytoplasm | - | - | -
R1040: cholestenol delta-isomerase, lumped reaction | oxygen + S-adenosyl-L-methionine + zymosterol → 2 H2O + S-adenosyl-L-homocysteine + ergosta-5,7,22,24(28)-tetraen-3beta-ol + H+_p+1 | cytoplasm | 5.3.3.5 | - | - Closed in the default model.
R669: poylamine oxidase | H2O + oxygen + spermine + H+_p+1 → 3-aminopropanal + hydrogen peroxide + spermidine | cytoplasm | 1.5.3.16 | YALI1_B30275g | -
R1324: spermidine acetyltransferase | acetyl-CoA + spermidine + 2 H+_p+1 → coenzyme A + N(1)-acetylspermidine | cytoplasm | 2.3.1.57 | - | -
R666: polyamine oxidase | H2O + oxygen + N(1)-acetylspermidine → 3-aminopropanal + hydrogen peroxide + N-acetylputrescine + H+_p+1 | cytoplasm | - | YALI1_B30275g | -
R777: UDP-glucose:ergosterol glucosyltransferase | UDP-D-glucose + ergosterol + 2 H+_p+1 → UDP + ergosterol 3-beta-D-glucoside | cytoplasm | 2.4.1.-, 2.4.1.173 | COBRAProtein653 | -
R970: 4-amino-5-hydroxymethyl-2-methylpyrimidine synthetase | 3 H+_p+1 + 5'-phosphoribosyl-5-aminoimidazole → phosphate + 4-amino-5-hydroxymethyl-2-methylpyrimidine + glycolaldehyde | cytoplasm | - | - | -
R1095: diamine transaminase | acetyl-CoA + spermine + 3 H+_p+1 → coenzyme A + N(1)-acetylspermine | cytoplasm | 2.3.1.57 | - | -
R668: poylamine oxidase | H2O + oxygen + N(1)-acetylspermine → 3-aminopropanal + hydrogen peroxide + N(1)-acetylspermidine | cytoplasm | 1.5.3.16 | YALI1_B30275g | -
R1195: L-2-amino-3-oxobutanoate decarboxylation (spontaneous) | H+_p+1 + L-2-amino-3-oxobutanoate → carbon dioxide + aminoacetone | cytoplasm | 1.1.1.381 | - | -
R1252: methylglyoxal synthase | dihydroxyacetone phosphate + 2 H+_p+1 → phosphate + methylglyoxal | cytoplasm | 4.2.3.3 | - | -
R1304: pyridoxamine phosphatase | H2O + pyridoxamine 5'-phosphate + H+_p+1 → phosphate + pyridoxamine | cytoplasm | - | - | -
R1303: pyridoxamine kinase | ATP + pyridoxamine → ADP + pyridoxamine 5'-phosphate | cytoplasm | 2.7.1.35 | COBRAProtein874 | -
R1307: pyrimidine phosphatase | H2O + 5-amino-6-(5-phosphoribitylamino)uracil + 2 H+_p+1 → phosphate + 5-amino-6-(D-ribitylamino)uracil | cytoplasm | - | - | -
R1343: thiazole phosphate synthesis (ribose 5-phosphate) | H+_p+1 + L-glycine + L-cysteine + O-acetyl-L-homoserine + ribose-5-phosphate → pyruvate + 3 H2O + ammonium + carbon dioxide + gamma-aminobutyrate + acetate + 4-methyl-5-(2-phosphonooxyethyl)thiazole | cytoplasm | 2.4.2.60 | COBRAProtein875 | -
R1344: thiazole phosphate synthesis (xylulose 5-phosphate) | H+_p+1 + L-glycine + L-cysteine + O-acetyl-L-homoserine + D-xylulose 5-phosphate → pyruvate + 3 H2O + ammonium + carbon dioxide + gamma-aminobutyrate + acetate + 4-methyl-5-(2-phosphonooxyethyl)thiazole | cytoplasm | - | - | -
R1376: spontaneous 2-amino-3-carboxymuconate-6-semialdehyde to quinolinate | 2-amino-3-carboxymuconate-6-semialdehyde + H+_p+1 → H2O + quinolinate | cytoplasm | - | - | -
R_ALCDH_nadp_hi: ALCDH nadp hi | ethanol + NADP(+)_C21H28N7O17P3 ⇌ H+_p+1 + NADPH + acetaldehyde | cytoplasm | 1.1.1.1 | COBRAProtein119 or COBRAProtein122 or COBRAProtein123 | -
R_CYST_II: CYST II | 3-phospho-serine + hydrogen sulfide + H+_p+1 ⇌ L-cysteine + phosphate | cytoplasm | 2.5.1.47 | COBRAProtein257 | -
newBiom | 17.05 H2O [cytoplasm] + 0.29902 L-glutamate [cytoplasm] + 0.05023 L-methionine [cytoplasm] + 0.04558 AMP [cytoplasm] + 0.00357 dAMP [cytoplasm] + 0.04558 GMP [cytoplasm] + 0.04429 CMP [cytoplasm] + 0.45457 L-alanine [cytoplasm] + 0.10443 L-glutamine [cytoplasm] + 17.05 ATP [cytoplasm] + 0.05953 UMP [cytoplasm] + 0.29476 L-aspartate [cytoplasm] + 0.28772 L-glycine [cytoplasm] + 0.02814 trehalose [cytoplasm] + 0.15922 L-arginine [cytoplasm] + 0.10076 L-asparagine [cytoplasm] + 0.00149 zymosterol [cytoplasm] + 0.18369 L-serine [cytoplasm] + 0.00654 L-cysteine [cytoplasm] + 0.00238 dCMP [cytoplasm] + 0.00238 dGMP [cytoplasm] + 0.00357 dTMP [cytoplasm] + 0.51372 glycogen [cytoplasm] + 0.06569 L-histidine [cytoplasm] + 0.19092 L-isoleucine [cytoplasm] + 0.16318 L-proline [cytoplasm] + 0.18964 L-threonine [cytoplasm] + 0.02814 L-tryptophan [cytoplasm] + 0.29367 L-leucine [cytoplasm] + 0.28356 L-lysine [cytoplasm] + 0.13267 L-phenylalanine [cytoplasm] + 0.01982 sulphate [cytoplasm] + 0.10106 L-tyrosine [cytoplasm] + 0.00069 ergosterol [cytoplasm] + 0.26216 L-valine [cytoplasm] + 1.12434 (1-3)-beta-D-glucan [cytoplasm] + 0.80045 mannan [cytoplasm] + 0.0019 phosphatidyl-L-serine [endosomal membrane] + 0.059 triglyceride [lipid particle] + 0.004777 1-phosphatidyl-1D-myo-inositol [endosomal membrane] + 0.0038 phosphatidylethanolamine [lipid particle] + 0.0057 phosphatidylcholine [lipid particle] + 0.000943 phosphatidate [lipid particle] → 17.05 H+_p+1 [cytoplasm] + 17.05 phosphate [cytoplasm] + 17.05 ADP [cytoplasm] + biomass [cytoplasm] | several | - | - | -
r0210: L-Serine hydro-lyase (adding homocysteine) Glycine, serine and threonine metabolism EC:4.2.1.22 | hydrogen sulfide + H+_p+1 + L-serine ⇌ L-cysteine + H2O | cytoplasm | 4.2.1.22 | COBRAProtein253 | -
R2289: L-cysteine transport, cytosol to mitochondrion (ASSUMPTION) | L-cysteine [cytoplasm] → L-cysteine [mitochondria] | several | - | - | -
R2287: lipoyl synthase, mitochondrial (LIP5, lumped sulfur and electron donors) | octanoyl-H-protein (N6-octanoyl-L-lysyl-[GcvH]) + 2 S-adenosyl-L-methionine + 2 L-cysteine + 4 NADPH → dihydrolipoylprotein + 2 L-methionine + 2 5'-deoxyadenosine + 2 L-alanine + 4 NADP(+)_C21H28N7O17P3 | mitochondria | 2.8.1.8 | YALI1E13472g | -
R_MDHy: MDHy | (S)-malate + NADP(+)_C21H28N7O17P3 ⇌ H+_p+1 + oxaloacetate + NADPH | cytoplasm | 1.1.1.37 | COBRAProtein481 | -
r0242: Glycerone phosphate phosphohydrolase (alkaline optimum) EC:3.1.3.1 | Dihydroxy-Acetone + phosphate ⇌ dihydroxyacetone phosphate + H2O + 2 H+_p+1 | cytoplasm | 3.1.3.2 | COBRAProtein94 | -
R1377: alcohol dehydrogenase, (acetaldehyde to ethanol) | NADH + acetaldehyde → NAD + ethanol | cytoplasm | 1.1.1.1 | COBRAProtein119 or YALI1_A16292g or YALI1_D33961g or COBRAProtein122 or COBRAProtein123 | -
R_CAT2p: Catalase A, peroxisomal (ethanol) | ethanol [cytoplasm] + hydrogen peroxide [peroxisome] → acetaldehyde [cytoplasm] + 2 H2O [peroxisome] | several | 1.11.1.6 | COBRAProtein227 | -
R1043: chorismate pyruvate lyase | chorismate → pyruvate + 4-hydroxybenzoate | cytoplasm | 4.1.3.40 | - | -
R1048: CMP nucleosidase | H2O + CMP → cytosine + ribose-5-phosphate | cytoplasm | 3.2.2.10 | - | -
R804: yUMP synthetase | uracil + ribose-5-phosphate ⇌ H2O + pseudouridine 5'-phosphate | cytoplasm | 5.4.99.-, 5.4.99.25 | YALI1_F24171g or YALI1_D33465g or COBRAProtein679 | -
R1078: ATP deamination | H2O + ATP → ammonium + ITP | cytoplasm | - | - | -
R1079: dATP deamination | H2O + dATP → 4 H+_p+1 + ammonium + dITP | cytoplasm | - | - | -
R1080: ADP deamination | H2O + ADP → ammonium + IDP | cytoplasm | - | - | -
R1081: dADP deamination | H2O + dADP → 3 H+_p+1 + ammonium + dIDP | cytoplasm | - | - | -
R1097: dihydroneopterin triphosphate pyrophosphatase | H2O + 7,8-dihydroneopterin 3'-triphosphate → diphosphate + 7,8-dihydroneopterin 3'-phosphate | cytoplasm | - | - | -
R1132: fructose-1-phosphate kinase | ATP + D-fructose 1-phosphate → ADP + D-fructose 1,6-bisphosphate | cytoplasm | 2.7.1.11, 2.7.1.56 | - | -
R1154: guanosine kinase | ATP + guanosine → GMP + ADP | cytoplasm | 2.7.1.73 | - | -
R1710: yeast 8 biomass pseudoreaction | 1.1348 (1-6)-beta-D-glucan [endosome] + 59.276 H2O [cytoplasm] + 0.046 AMP [cytoplasm] + 0.0036 dAMP [cytoplasm] + 0.046 GMP [cytoplasm] + 0.0447 CMP [cytoplasm] + 59.276 ATP [cytoplasm] + 0.0599 UMP [cytoplasm] + 0.4588 Ala-tRNA(Ala) [cytoplasm] + 0.0234 trehalose [cytoplasm] + 0.1607 Arg-tRNA(Arg) [cytoplasm] + 0.1017 Asn-tRNA(Asn) [cytoplasm] + 0.2975 Asp-tRNA(Asp) [cytoplasm] + 1e-06 chitin [cytoplasm] + 0.0066 Cys-tRNA(Cys) [cytoplasm] + 0.0024 dCMP [cytoplasm] + 0.0024 dGMP [cytoplasm] + 0.0036 dTMP [cytoplasm] + 0.5185 glycogen [cytoplasm] + 0.1054 Gln-tRNA(Gln) [cytoplasm] + 0.3018 Glu-tRNA(Glu) [cytoplasm] + 0.2904 Gly-tRNA(Gly) [cytoplasm] + 0.0663 His-tRNA(His) [cytoplasm] + 0.1927 Ile-tRNA(Ile) [cytoplasm] + 0.2964 Leu-tRNA(Leu) [cytoplasm] + 0.2862 Lys-tRNA(Lys) [cytoplasm] + 0.0507 Met-tRNA(Met) [cytoplasm] + 0.1339 Phe-tRNA(Phe) [cytoplasm] + 0.1647 Pro-tRNA(Pro) [cytoplasm] + 0.00099 riboflavin [cytoplasm] + 0.1854 Ser-tRNA(Ser) [cytoplasm] + 0.02 sulphate [cytoplasm] + 0.1914 Thr-tRNA(Thr) [cytoplasm] + 0.0284 Trp-tRNA(Trp) [cytoplasm] + 0.102 Tyr-tRNA(Tyr) [cytoplasm] + 0.2646 Val-tRNA(Val) [cytoplasm] + 1.1348 (1-3)-beta-D-glucan [cytoplasm] + 0.8079 mannan [cytoplasm] + lipid [cytoplasm] + 1e-06 heme a [cytoplasm] → 59.305 H+_p+1 [cytoplasm] + 58.7 phosphate [cytoplasm] + 59.276 ADP [cytoplasm] + 0.4588 tRNA(Ala) [cytoplasm] + 0.1607 tRNA(Arg) [cytoplasm] + 0.1017 tRNA(Asn) [cytoplasm] + 0.2975 tRNA(Asp) [cytoplasm] + 0.0066 tRNA(Cys) [cytoplasm] + 0.1054 tRNA(Gln) [cytoplasm] + 0.3018 tRNA(Glu) [cytoplasm] + 0.2904 tRNA(Gly) [cytoplasm] + 0.0663 tRNA(His) [cytoplasm] + 0.1927 tRNA(Ile) [cytoplasm] + 0.2964 tRNA(Leu) [cytoplasm] + 0.2862 tRNA(Lys) [cytoplasm] + 0.0507 tRNA(Met) [cytoplasm] + 0.1339 tRNA(Phe) [cytoplasm] + 0.1647 tRNA(Pro) [cytoplasm] + 0.1854 tRNA(Ser) [cytoplasm] + 0.1914 tRNA(Thr) [cytoplasm] + 0.0284 tRNA(Trp) [cytoplasm] + 0.102 tRNA(Tyr) [cytoplasm] + 0.2646 tRNA(Val) [cytoplasm] + biomass [cytoplasm] | several | - | - | - Closed in the default model.
biomass_C | 23.09 H2O [cytoplasm] + 0.055401 AMP [cytoplasm] + 0.01007 dAMP [cytoplasm] + 0.050871 GMP [cytoplasm] + 0.05721 CMP [cytoplasm] + 23.09 ATP [cytoplasm] + 0.059363 UMP [cytoplasm] + 0.00686 trehalose [cytoplasm] + 0.003029 zymosterol [cytoplasm] + 0.868358 chitin [cytoplasm] + 0.010436 dCMP [cytoplasm] + 0.009226 dGMP [cytoplasm] + 0.010353 dTMP [cytoplasm] + 0.02 sulphate [cytoplasm] + 0.035251 ergosterol [cytoplasm] + 0.943397 (1-3)-beta-D-glucan [cytoplasm] + 0.235849 mannan [cytoplasm] + 3.5e-05 phosphatidyl-L-serine [endosomal membrane] + 0.000234 triglyceride [lipid particle] + 7.5e-05 1-phosphatidyl-1D-myo-inositol [endosomal membrane] + 0.000237 phosphatidylethanolamine [lipid particle] + 0.000346 phosphatidylcholine [lipid particle] + 5.8e-05 phosphatidate [lipid particle] + 0.172773 Protein-incorporated L-valine_C5H11NO2 requirement (experimental B split) [cytoplasm] + 0.567939 Protein-incorporated L-alanine_C3H7NO2 requirement (experimental B split) [cytoplasm] + 0.125563 Protein-incorporated L-arginine_C6H14N4O2 requirement (experimental B split) [cytoplasm] + 0.186498 Protein-incorporated L-asparagine_C4H8N2O3 requirement (experimental B split) [cytoplasm] + 0.186531 Protein-incorporated L-aspartate_C4H7NO4 requirement (experimental B split) [cytoplasm] + 0.003632 Protein-incorporated L-cysteine_C3H7NO2S requirement (experimental B split) [cytoplasm] + 0.243866 Protein-incorporated L-glutamine_C5H10N2O3 requirement (experimental B split) [cytoplasm] + 0.243904 Protein-incorporated L-glutamate_C5H9NO4 requirement (experimental B split) [cytoplasm] + 0.509943 Protein-incorporated L-glycine_C2H5NO2 requirement (experimental B split) [cytoplasm] + 0.053881 Protein-incorporated L-histidine_C6H9N3O2 requirement (experimental B split) [cytoplasm] + 0.090566 Protein-incorporated L-isoleucine_C6H13NO2 requirement (experimental B split) [cytoplasm] + 0.19455 Protein-incorporated L-leucine_C6H13NO2 requirement (experimental B split) [cytoplasm] + 0.275005 Protein-incorporated L-lysine_C6H14N2O2 requirement (experimental B split) [cytoplasm] + 0.044232 Protein-incorporated L-methionine_C5H11NO2S requirement (experimental B split) [cytoplasm] + 0.082571 Protein-incorporated L-phenylalanine_C9H11NO2 requirement (experimental B split) [cytoplasm] + 0.206372 Protein-incorporated L-proline_C5H9NO2 requirement (experimental B split) [cytoplasm] + 0.284699 Protein-incorporated L-serine_C3H7NO3 requirement (experimental B split) [cytoplasm] + 0.210543 Protein-incorporated L-threonine_C4H9NO3 requirement (experimental B split) [cytoplasm] + 0.002154 Protein-incorporated L-tryptophan_C11H12N2O2 requirement (experimental B split) [cytoplasm] + 0.041282 Protein-incorporated L-tyrosine_C9H11NO3 requirement (experimental B split) [cytoplasm] + 0.0001 ubiquinone-9 [mitochondria] + 1.2e-06 TDP [cytoplasm] + 1e-06 heme a [cytoplasm] + 3.04e-05 iron_Fe [cytoplasm] + 1e-05 lipoylprotein [mitochondria] + 1e-05 lipoyl-E2 (N6-lipoyl-L-lysyl-[Lat1/Kgd2]) [mitochondria] + 0.00265 NAD [cytoplasm] + 0.00057 NADP(+)_C21H28N7O17P3 [cytoplasm] + 6.34e-05 THF [cytoplasm] + 1e-05 FAD [cytoplasm] + 0.00019 coenzyme A [cytoplasm] + 0.00099 riboflavin [cytoplasm] + 0.0001 dolichyl phosphate [endoplasmic reticulum] → 23.09 H+_p+1 [cytoplasm] + 23.09 phosphate [cytoplasm] + 23.09 ADP [cytoplasm] + biomass [cytoplasm] + 1e-05 apo-glycine cleavage H-protein (L-lysyl-[GcvH]) [mitochondria] + 1e-05 apo-E2 lipoyl domain (L-lysyl-[Lat1/Kgd2]) [mitochondria] | several | - | - | -
R2286: octanoyl-[ACP]:H-protein N-octanoyltransferase, mitochondrial (LIP2-type) | octanoyl-ACP + apo-glycine cleavage H-protein (L-lysyl-[GcvH]) → octanoyl-H-protein (N6-octanoyl-L-lysyl-[GcvH]) + ACP1 | mitochondria | 2.3.1.181 | YALI1F34729g | -
R2288: LIP3-dependent lipoylation of E2 lipoyl domains, mitochondrial (lumped; mechanism unresolved) | lipoylprotein + apo-E2 lipoyl domain (L-lysyl-[Lat1/Kgd2]) → apo-glycine cleavage H-protein (L-lysyl-[GcvH]) + lipoyl-E2 (N6-lipoyl-L-lysyl-[Lat1/Kgd2]) | mitochondria | - | YALI1C04991g and COBRAProtein387 | -
R1178: insosine kinase | ATP + inosine → IMP + ADP | cytoplasm | 2.7.1.73 | - | -
R1274: nucleoside-triphosphatase (dGTP) | H2O + dGTP → phosphate + dGDP | cytoplasm | 3.6.1.-, 3.6.1.15 | - | -
R1273: nucleoside-diphosphatase (dGDP) | H2O + dGDP → phosphate + dGMP | cytoplasm | 3.6.1.55, 3.6.1.6, 3.1.3.5 | - | -
R1292: panthetheine-phosphate adenylyltransferase | ATP + pantetheine 4'-phosphate → 2 H+_p+1 + diphosphate + 3'-dephospho-CoA | mitochondria | 2.7.7.3 | - | -
R989: 5-formethyltetrahydrofolate cyclo-ligase | ATP + 5-formyltetrahydrofolic acid + H+_p+1 → phosphate + ADP + 5,10-methenyl-THF | mitochondria | 6.3.3.2 | - | -
R1194: L-1-pyrroline-3-hydroxy-5-carboxylate spontaneous conversion to L-4-hydroxyglutamate semialdehyde | H2O + H+_p+1 + 1-pyrroline-3-hydroxy-5-carboxylic acid → L-4-hydroxyglutamic semialdehyde | mitochondria | - | - | -
R1302: pyridoxal kinase | ATP + pyridoxal → ADP + pyridoxal 5'-phosphate | cytoplasm | 2.7.1.35 | COBRAProtein874 | -
R1308: pyrimidine-nucleoside phosphorylase (uracil) | phosphate + uridine ⇌ uracil + alpha-D-ribose 1-phosphate | cytoplasm | 2.4.2.2, 2.4.2.3, 2.4.2.4 | - | -
R1342: thiamine-phosphate kinase | ATP + TMP → ADP + TDP | cytoplasm | 2.7.4.16 | - | - Closed in the default model.
R1347: thymidine kinase (ATP:thymidine) | ATP + thymidine → ADP + dTMP | cytoplasm | 2.7.1.145, 2.7.1.21, 2.7.1.76 | - | -
R1383: sedoheptulose bisphosphatase | sedoheptulose 1,7-bisphosphate + H2O → phosphate + sedoheptulose 7-phosphate | cytoplasm | - | YALI1_D11686g | -
R1556: cis-aconitate(3-) to isocitrate | H2O + cis-aconitate ⇌ isocitrate | cytoplasm | 4.2.1.3, 4.2.1.- | YALI1_D11984g | -
R1708: succinyl-CoA:acetate CoA transferase | succinyl-CoA + acetate ⇌ acetyl-CoA + succinate | mitochondria | 3.1.2.1 | COBRAProtein87 | -
R1714: uridine hydrolase | H2O + uridine → uracil + D-ribose | cytoplasm | 3.2.2.3, 3.2.2.8 | YALI1_F05220g | -
R1720: DAG kinase | CTP + diglyceride → H+_p+1 + phosphatidate + CDP | endosomal membrane | - | YALI1_F25444g | - Closed in the default model.
R1760: lysoPA phosphatase, cytoplasm | H2O + 1-acyl-sn-glycerol 3-phosphate → phosphate + 1-monoglyceride | cytoplasm | - | YALI1_F34187g | -
R1761: lysoPA phosphatase, vacuolar membrane | H2O + 1-acyl-sn-glycerol 3-phosphate → phosphate + 1-monoglyceride | vacuolar membrane | - | YALI1_B19107g | -
R1762: lysoPA phosphatase, Golgi membrane | H2O + 1-acyl-sn-glycerol 3-phosphate → phosphate + 1-monoglyceride | Golgi membrane | - | YALI1_B19107g | -
R1767: PC phospholipase A2, lipid particle | H2O + phosphatidylcholine → H+_p+1 + fatty acid + 1-acylglycerophosphocholine | lipid particle | 3.1.1.- | YALI1_F13550g | -
R1770: PA kinase, vacuolar membrane | ATP + phosphatidate ⇌ ADP + 1,2-diacylglycerol 3-diphosphate | vacuolar membrane | - | - | -
R1843: 1-acyl-sn-gylcerol-3-phosphate acyltransferase | acyl-CoA + 1-acyl-sn-glycerol 3-phosphate → coenzyme A + phosphatidate | endosomal membrane | 2.3.1.51 | YALI1_E22736g or YALI1_F25951g | - Closed in the default model.
R1846: 1-acyl-sn-gylcerol-3-phosphate acyltransferase | acyl-CoA + 1-acyl-sn-glycerol 3-phosphate → coenzyme A + phosphatidate | lipid particle | 2.3.1.51, 3.1.1.- | YALI1_E22736g or YALI1_F13550g or YALI1_D21511g | -
R1870: fatty-acid--CoA ligase (octadecadienoate), ER membrane | coenzyme A + ATP + linoleate → diphosphate + AMP + linoleoyl-CoA | endosomal membrane | - | YALI1_D22124g | -
R1871: fatty-acid--CoA ligase (octadecadienoate), lipid particle | coenzyme A + ATP + linoleate → diphosphate + AMP + linoleoyl-CoA | lipid particle | - | YALI1_D22124g | -
R1872: fatty-acid--CoA ligase (octadecadienoate), peroxisome | coenzyme A + ATP + linoleate → AMP + diphosphate + linoleoyl-CoA | peroxisome | - | YALI1_E19172g | -
R1891: glycerol transport, mm - cy | glycerol [mitochondrial membrane] ⇌ glycerol [cytoplasm] | several | - | - | -
R1901: L-asparaginase | H2O + L-asparagine ⇌ ammonium + L-aspartate | cytoplasm | 3.5.1.1, 3.5.1.38, 3.5.5.4 | - | -
R1982: 2-Deoxy-D-Ribose transport | 2-deoxy-D-ribose [cytoplasm] ⇌ 2-Deoxy-D-Ribose [extracellular] | several | - | YALI1_D23885g | -
R_NTP1: Nucleoside-triphosphatase (ATP) | ATP + H2O → ADP + phosphate | cytoplasm | 7.1.2.2 | COBRAProtein663 or COBRAProtein94 | -
R_OAADCm: Oxaloacetate decarboxylase | oxaloacetate → carbon dioxide + pyruvate | mitochondria | 1.1.1.38 | COBRAProtein484 | -
SPHPL: Sphinganine phosphate lyase | sphinganine 1-phosphate [endoplasmic reticulum] ⇌ O-phosphoethanolamine [cytoplasm] + hexadecanal [cytoplasm] | several | 4.1.2.27 | COBRAProtein583 | -
R_G6PPer: Glucose-6-phosphate phosphatase, edoplasmic reticular | D-glucose [cytoplasm] + phosphate [endoplasmic reticulum] ⇌ D-glucose 6-phosphate [cytoplasm] + H2O [endoplasmic reticulum] | several | 3.1.3.2 | COBRAProtein94 | -
R_NTP7: Nucleoside-triphosphatase (UTP) | UTP + H2O → UDP + phosphate | cytoplasm | 3.1.3.2 | COBRAProtein94 | -
R_GNP: Phosphogluconate phosphatase | D-gluconate [cytoplasm] + phosphate [cytoplasm] ⇌ 6-phospho-D-gluconate [cytoplasm] + H2O [peroxisome] | several | 3.1.3.2 | COBRAProtein94 | -
R_NDP1: Nucleoside diphosphatase  ADP | ADP + H2O → AMP + phosphate | cytoplasm | 3.1.3.2 | COBRAProtein94 | -
R_PGAM1_PhosHydro: PGAM1 PhosHydro | phosphoenolpyruvate + H2O → pyruvate + phosphate | cytoplasm | 3.1.3.2 | COBRAProtein94 | -
R_NTP3pp: Nucleoside-triphosphatase (GTP) | GTP + H2O → GDP + phosphate | cytoplasm | 3.1.3.2 | COBRAProtein94 | -
TRNA_BIOMASS_R798: Biomass incorporation of L-valine_C5H11NO2 through charged tRNA | Val-tRNA(Val) → Protein-incorporated L-valine_C5H11NO2 requirement (experimental B split) + tRNA(Val) | cytoplasm | - | - | -
TRNA_BIOMASS_R129: Biomass incorporation of L-alanine_C3H7NO2 through charged tRNA | Ala-tRNA(Ala) → Protein-incorporated L-alanine_C3H7NO2 requirement (experimental B split) + tRNA(Ala) | cytoplasm | - | - | -
TRNA_BIOMASS_R154: Biomass incorporation of L-arginine_C6H14N4O2 through charged tRNA | Arg-tRNA(Arg) → Protein-incorporated L-arginine_C6H14N4O2 requirement (experimental B split) + tRNA(Arg) | cytoplasm | - | - | -
TRNA_BIOMASS_R157: Biomass incorporation of L-asparagine_C4H8N2O3 through charged tRNA | Asn-tRNA(Asn) → Protein-incorporated L-asparagine_C4H8N2O3 requirement (experimental B split) + tRNA(Asn) | cytoplasm | - | - | -
TRNA_BIOMASS_R165: Biomass incorporation of L-aspartate_C4H7NO4 through charged tRNA | Asp-tRNA(Asp) → Protein-incorporated L-aspartate_C4H7NO4 requirement (experimental B split) + tRNA(Asp) | cytoplasm | - | - | -
TRNA_BIOMASS_R248: Biomass incorporation of L-cysteine_C3H7NO2S through charged tRNA | Cys-tRNA(Cys) → Protein-incorporated L-cysteine_C3H7NO2S requirement (experimental B split) + tRNA(Cys) | cytoplasm | - | - | -
TRNA_BIOMASS_R336: Biomass incorporation of L-glutamine_C5H10N2O3 through charged tRNA | Gln-tRNA(Gln) → Protein-incorporated L-glutamine_C5H10N2O3 requirement (experimental B split) + tRNA(Gln) | cytoplasm | - | - | -
TRNA_BIOMASS_R337: Biomass incorporation of L-glutamate_C5H9NO4 through charged tRNA | Glu-tRNA(Glu) → Protein-incorporated L-glutamate_C5H9NO4 requirement (experimental B split) + tRNA(Glu) | cytoplasm | - | - | -
TRNA_BIOMASS_R368: Biomass incorporation of L-glycine_C2H5NO2 through charged tRNA | Gly-tRNA(Gly) → Protein-incorporated L-glycine_C2H5NO2 requirement (experimental B split) + tRNA(Gly) | cytoplasm | - | - | -
TRNA_BIOMASS_R392: Biomass incorporation of L-histidine_C6H9N3O2 through charged tRNA | His-tRNA(His) → Protein-incorporated L-histidine_C6H9N3O2 requirement (experimental B split) + tRNA(His) | cytoplasm | - | - | -
TRNA_BIOMASS_R493: Biomass incorporation of L-isoleucine_C6H13NO2 through charged tRNA | Ile-tRNA(Ile) → Protein-incorporated L-isoleucine_C6H13NO2 requirement (experimental B split) + tRNA(Ile) | cytoplasm | - | - | -
TRNA_BIOMASS_R522: Biomass incorporation of L-leucine_C6H13NO2 through charged tRNA | Leu-tRNA(Leu) → Protein-incorporated L-leucine_C6H13NO2 requirement (experimental B split) + tRNA(Leu) | cytoplasm | - | - | -
TRNA_BIOMASS_R531: Biomass incorporation of L-lysine_C6H14N2O2 through charged tRNA | Lys-tRNA(Lys) → Protein-incorporated L-lysine_C6H14N2O2 requirement (experimental B split) + tRNA(Lys) | cytoplasm | - | - | -
TRNA_BIOMASS_R547: Biomass incorporation of L-methionine_C5H11NO2S through charged tRNA | Met-tRNA(Met) → Protein-incorporated L-methionine_C5H11NO2S requirement (experimental B split) + tRNA(Met) | cytoplasm | - | - | -
TRNA_BIOMASS_R625: Biomass incorporation of L-phenylalanine_C9H11NO2 through charged tRNA | Phe-tRNA(Phe) → Protein-incorporated L-phenylalanine_C9H11NO2 requirement (experimental B split) + tRNA(Phe) | cytoplasm | - | - | -
TRNA_BIOMASS_R673: Biomass incorporation of L-proline_C5H9NO2 through charged tRNA | Pro-tRNA(Pro) → Protein-incorporated L-proline_C5H9NO2 requirement (experimental B split) + tRNA(Pro) | cytoplasm | - | - | -
TRNA_BIOMASS_R723: Biomass incorporation of L-serine_C3H7NO3 through charged tRNA | Ser-tRNA(Ser) → Protein-incorporated L-serine_C3H7NO3 requirement (experimental B split) + tRNA(Ser) | cytoplasm | - | - | -
TRNA_BIOMASS_R759: Biomass incorporation of L-threonine_C4H9NO3 through charged tRNA | Thr-tRNA(Thr) → Protein-incorporated L-threonine_C4H9NO3 requirement (experimental B split) + tRNA(Thr) | cytoplasm | - | - | -
TRNA_BIOMASS_R771: Biomass incorporation of L-tryptophan_C11H12N2O2 through charged tRNA | Trp-tRNA(Trp) → Protein-incorporated L-tryptophan_C11H12N2O2 requirement (experimental B split) + tRNA(Trp) | cytoplasm | - | - | -
TRNA_BIOMASS_R775: Biomass incorporation of L-tyrosine_C9H11NO3 through charged tRNA | Tyr-tRNA(Tyr) → Protein-incorporated L-tyrosine_C9H11NO3 requirement (experimental B split) + tRNA(Tyr) | cytoplasm | - | - | -
R984: 5'-nucleotidase (dUMP) | H2O + dUMP → phosphate + 2'-deoxyuridine | cytoplasm | 3.1.3.-, 3.1.3.2, 3.1.3.31, 3.1.3.5, 3.1.3.89 | - | -
R1090: deoxyuridine kinase (ATP:deoxyuridine) | ATP + 2'-deoxyuridine → ADP + dUMP | cytoplasm | 2.7.1.145, 2.7.1.21 | - | -
R1759: DGPP phosphatase | H2O + 1,2-diacylglycerol 3-diphosphate → H+_p+1 + phosphate + phosphatidate | Golgi membrane | - | YALI1_B19107g | -
R1769: PA kinase, Golgi membrane | ATP + phosphatidate ⇌ ADP + 1,2-diacylglycerol 3-diphosphate | Golgi membrane | - | - | -
R1766: lysoPE acyltransferase, lipid particle | acyl-CoA + 1-acylglycerophosphoethanolamine → coenzyme A + phosphatidylethanolamine | lipid particle | 3.1.1.- | COBRAProtein924 | -
R1768: PE phospholipase A2, lipid particle | H2O + phosphatidylethanolamine → H+_p+1 + fatty acid + 1-acylglycerophosphoethanolamine | lipid particle | 3.1.1.- | YALI1_F13550g | -

Genes: YALI1_F11635g, YALI1_A21156g, COBRAProtein538, YALI1_A20611g, YALI1_C25093g, YALI1_B30275g, COBRAProtein601, YALI1_F15961g, YALI1_D04261g, YALI1_F39330g, YALI1_B05072g, YALI1_E17258g, YALI1_C09285g, YALI1_A12688g, COBRAProtein92, YALI1_E38701g, COBRAProtein94, YALI1_F30289g, YALI1_F33143g, COBRAProtein653, YALI1_F12969g, YALI1_F24171g, YALI1_D33465g, COBRAProtein679, COBRAProtein874, COBRAProtein875, COBRAProtein119, YALI1_A16292g, YALI1_D33961g, COBRAProtein122, COBRAProtein123, YALI1_D11686g, YALI1_D11984g, COBRAProtein87, YALI1_F05220g, YALI1_F25444g, YALI1_B19107g, YALI1_F34187g, COBRAProtein924, YALI1_F13550g, YALI1_E22736g, YALI1_F25951g, YALI1_D21511g, YALI1_D22124g, YALI1_E19172g, YALI1_D23885g, COBRAProtein663, COBRAProtein257, COBRAProtein253, COBRAProtein481, COBRAProtein484, COBRAProtein583, COBRAProtein227, YALI1F34729g, YALI1E13472g, YALI1C04991g, COBRAProtein387